A KEGG organism pathway
Organism: Novosphingobium sp. THN1 (Prokaryotes > Bacteria > Alphaproteobacteria > Novosphingobium)
Genes are placed on KEGG's reference pathway by orthology. The organism may not use every step.
Only part of this genome's gene assignments is listed here.

Reaction sequence 1:
Step 1: D-Fructose 6-phosphate => D-Glucosamine 6-phosphate. L-Glutamine + D-Fructose 6-phosphate <=> L-Glutamate + D-Glucosamine 6-phosphate (R00768, EC 2.6.1.16). Catalysed by glutamine---fructose-6-phosphate transaminase (isomerizing): glmS (C7W88_02095).
Step 2: D-Glucosamine 6-phosphate <=> alpha-D-Glucosamine 1-phosphate. alpha-D-Glucosamine 1-phosphate <=> D-Glucosamine 6-phosphate (R02060, EC 5.4.2.10). Catalysed by phosphoglucosamine mutase: C7W88_03750.
Step 3: alpha-D-Glucosamine 1-phosphate => N-Acetyl-alpha-D-glucosamine 1-phosphate. Acetyl-CoA + alpha-D-Glucosamine 1-phosphate <=> CoA + N-Acetyl-alpha-D-glucosamine 1-phosphate (R05332, EC 2.3.1.157). Catalysed by bifunctional UDP-N-acetylglucosamine pyrophosphorylase / glucosamine-1-phosphate N-acetyltransferase: glmU (C7W88_02125).
Step 4: N-Acetyl-alpha-D-glucosamine 1-phosphate => UDP-N-acetyl-alpha-D-glucosamine. UTP + N-Acetyl-alpha-D-glucosamine 1-phosphate <=> Diphosphate + UDP-N-acetyl-alpha-D-glucosamine (R00416, EC 2.7.7.23). Catalysed by bifunctional UDP-N-acetylglucosamine pyrophosphorylase / glucosamine-1-phosphate N-acetyltransferase: glmU.
Step 5: UDP-N-acetyl-alpha-D-glucosamine => UDP-N-acetyl-3-(1-carboxyvinyl)-D-glucosamine. Phosphoenolpyruvate + UDP-N-acetyl-alpha-D-glucosamine <=> UDP-N-acetyl-3-(1-carboxyvinyl)-D-glucosamine + Orthophosphate (R00660, EC 2.5.1.7). Catalysed by UDP-N-acetylglucosamine 1-carboxyvinyltransferase: murA (C7W88_03470).
Step 6: UDP-N-acetyl-3-(1-carboxyvinyl)-D-glucosamine => UDP-N-acetylmuramate. UDP-N-acetylmuramate + NAD+ <=> UDP-N-acetyl-3-(1-carboxyvinyl)-D-glucosamine + NADH + H+ (R03191, EC 1.3.1.98). Catalysed by UDP-N-acetylmuramate dehydrogenase: C7W88_09805. Alternatively: UDP-N-acetylmuramate + NADP+ <=> UDP-N-acetyl-3-(1-carboxyvinyl)-D-glucosamine + NADPH + H+ (R03192, EC 1.3.1.98). Catalysed by UDP-N-acetylmuramate dehydrogenase: C7W88_09805.

Reaction sequence 2:
Step 1: D-Fructose 6-phosphate <=> D-Mannose 6-phosphate. D-Mannose 6-phosphate <=> D-Fructose 6-phosphate (R00772, EC 5.3.1.8). Catalysed by mannose-6-phosphate isomerase: C7W88_03380.
Step 2: D-Mannose 6-phosphate <=> D-Mannose 1-phosphate (R01818, EC 5.4.2.8). Catalysed by phosphomannomutase: C7W88_06190, C7W88_21065.
Step 3: D-Mannose 1-phosphate <=> GDP-mannose. GTP + D-Mannose 1-phosphate <=> Diphosphate + GDP-mannose (R00885, EC 2.7.7.13). Catalysed by mannose-1-phosphate guanylyltransferase: C7W88_03385.

Reaction sequence 3 (genes listed for only part of it):
Step 1: alpha-D-Glucose => alpha-D-Glucose 6-phosphate. Reaction R01786 or R02189.
Step 2: alpha-D-Glucose 6-phosphate <=> D-Glucose 1-phosphate. D-Glucose 1-phosphate <=> alpha-D-Glucose 6-phosphate (R00959, EC 5.4.2.2). Catalysed by phosphoglucomutase: C7W88_11000.
Step 3: D-Glucose 1-phosphate <=> UDP-glucose. UTP + D-Glucose 1-phosphate <=> Diphosphate + UDP-glucose (R00289, EC 2.7.7.9). Catalysed by UTP--glucose-1-phosphate uridylyltransferase: galU (C7W88_17340).

Reaction sequence 4 (genes listed for only part of it):
Step 1: 1,6-Anhydro-N-acetyl-beta-muramate => N-Acetylmuramic acid 6-phosphate. Reaction R12755.
Step 2: N-Acetylmuramic acid 6-phosphate => N-Acetylmuramate. Reaction R11785.
Step 3: N-Acetylmuramate => N-Acetylmuramic acid alpha-1-phosphate. N-Acetylmuramate + ATP <=> N-Acetylmuramic acid alpha-1-phosphate + ADP (R11024, EC 2.7.1.221). Catalysed by N-acetylmuramate 1-kinase: C7W88_12605.
Step 4: N-Acetylmuramic acid alpha-1-phosphate => UDP-N-acetylmuramate. N-Acetylmuramic acid alpha-1-phosphate + UTP <=> UDP-N-acetylmuramate + Diphosphate (R11025, EC 2.7.7.99). Catalysed by N-acetyl-alpha-D-muramate 1-phosphate uridylyltransferase: C7W88_12610.

Further reactions:
- UDP-glucose => UDP-glucuronate. UDP-glucose + H2O + 2 NAD+ <=> UDP-glucuronate + 2 NADH + 2 H+ (R00286, EC 1.1.1.22). Catalysed by UDPglucose 6-dehydrogenase: C7W88_04035.
- UDP-glucose <=> UDP-alpha-D-galactose (R00291, EC 5.1.3.2). Catalysed by UDP-glucose 4-epimerase: galE (C7W88_04160), galE (C7W88_17620).
- UDP-N-acetyl-alpha-D-glucosamine <=> UDP-N-acetyl-D-mannosamine (R00420, EC 5.1.3.14). Catalysed by UDP-N-acetylglucosamine 2-epimerase (non-hydrolysing): C7W88_02735.
- N-Acetyl-D-glucosamine => N-Acetyl-alpha-D-glucosamine 1-phosphate. N-Acetyl-D-glucosamine + ATP <=> N-Acetyl-alpha-D-glucosamine 1-phosphate + ADP (R08968, EC 2.7.1.162, 2.7.1.-). Catalysed by N-acetylmuramate 1-kinase: C7W88_12605.
- Chitobiose => N-Acetyl-D-glucosamine. Chitobiose + H2O <=> 2 N-Acetyl-D-glucosamine (R00022, EC 3.2.1.52). Catalysed by beta-N-acetylhexosaminidase: C7W88_09570.
- alpha-D-Glucose 6-phosphate <=> beta-D-Fructose 6-phosphate (R02740, EC 5.3.1.9). Catalysed by glucose-6-phosphate isomerase: C7W88_11845.
- alpha-D-Glucose 6-phosphate <=> D-Fructose 6-phosphate (R13199, EC 5.3.1.9). Catalysed by glucose-6-phosphate isomerase: C7W88_11845.
- D-Glucose 1-phosphate <=> ADP-glucose. ATP + D-Glucose 1-phosphate <=> Diphosphate + ADP-glucose (R00948, EC 2.7.7.27). Catalysed by glucose-1-phosphate adenylyltransferase: glgC (C7W88_11010).
- D-Glucose 1-phosphate <=> CDP-glucose. CTP + D-Glucose 1-phosphate <=> Diphosphate + CDP-glucose (R00956, EC 2.7.7.33). Catalysed by glucose-1-phosphate cytidylyltransferase: rfbF (C7W88_08085).
- 1,4-beta-D-Xylan => D-Xylose. D-Xylose + 1,4-beta-D-Xylan <=> 1,4-beta-D-Xylan + H2O (R01433, EC 3.2.1.37). Catalysed by xylan 1,4-beta-xylosidase: C7W88_14590.
- D-Mannose => D-Mannose 6-phosphate. Protein N(pi)-phospho-L-histidine + D-Mannose <=> Protein histidine + D-Mannose 6-phosphate (R02630, EC 2.7.1.191). Catalysed by mannose PTS system EIIA component: C7W88_07475.

This pathway is Amino sugar and nucleotide sugar metabolism - Novosphingobium sp. THN1.
KEGG pathway not00520
Class: Metabolism > Glycan biosynthesis and metabolism

Modules complete in this genome:
- UDP-GlcNAc biosynthesis, prokaryotes, Fru-6P => UDP-GlcNAc (M00909)
- UDP-MurNAc biosynthesis, Fru-6P => UDP-MurNAc (M00995)
- GDP-Man biosynthesis, Fru-6P => GDP-Man (M01000)
